One subsystem of iCN718 strain model 509173.8, a genome-scale metabolic model of Acinetobacter baumannii strain 509173.8: 3 reactions and 6 genes.

1. L-glutamate transport via ABC system, EC 3.6.3.21
   ATP C10H12N5O13P3 [cytosol] + L-Glutamate [extracellular space] + H2O [cytosol] => ADP C10H12N5O10P2 [cytosol] + L-Glutamate [cytosol] + H+ [cytosol] + Phosphate [cytosol]
   Genes: artP and ABAYE2160 and ABAYE2161 and ABAYE2159

2. Intracellular transport
   L-Glutamate [cytosol] => L-Glutamate [endoplasmic reticulum]

3. Na+/glutamate symport
   L-Glutamate [extracellular space] + Sodium [extracellular space] => L-Glutamate [cytosol] + Sodium [cytosol]
   Genes: ABAYE1309 or ABAYE2187

Genes: artP, ABAYE2160, ABAYE2161, ABAYE2159, ABAYE1309, ABAYE2187

Subsystem: GLU transport